Phosphatidylethanolamine Biosynthesis PE(22:5(7Z,10Z,13Z,16Z,19Z)/22:6(4Z,7Z,10Z,13Z,16Z,19Z)) (SMP0082665, PW083683)

Organism: Bos taurus
Category: Metabolite Pathway / Metabolic
Propagated by homology from SMP0015806

Reactions:
1. PC(22:5(7Z,10Z,13Z,16Z,19Z)/22:6(4Z,7Z,10Z,13Z,16Z,19Z)) + L-Serine => Choline + PS(22:5(7Z,10Z,13Z,16Z,19Z)/22:6(4Z,7Z,10Z,13Z,16Z,19Z)); catalyst: Phosphatidylserine synthase 1 (PTDSS1); EC 2.7.8.-
2. Transport: PS(22:5(7Z,10Z,13Z,16Z,19Z)/22:6(4Z,7Z,10Z,13Z,16Z,19Z)) [Endoplasmic Reticulum Membrane] => PS(22:5(7Z,10Z,13Z,16Z,19Z)/22:6(4Z,7Z,10Z,13Z,16Z,19Z)) [Mitochondrial Inner Membrane]
3. PS(22:5(7Z,10Z,13Z,16Z,19Z)/22:6(4Z,7Z,10Z,13Z,16Z,19Z)) => PE(22:5(7Z,10Z,13Z,16Z,19Z)/22:6(4Z,7Z,10Z,13Z,16Z,19Z)) + Carbon dioxide; catalyst: Phosphatidylserine decarboxylase proenzyme, mitochondrial (PISD)
4. Transport: PE(22:5(7Z,10Z,13Z,16Z,19Z)/22:6(4Z,7Z,10Z,13Z,16Z,19Z)) [Endoplasmic Reticulum Membrane] => PE(22:5(7Z,10Z,13Z,16Z,19Z)/22:6(4Z,7Z,10Z,13Z,16Z,19Z)) [Mitochondrial Inner Membrane]
5. Ethanolamine + Adenosine triphosphate => Adenosine diphosphate + Hydrogen Ion + O-Phosphoethanolamine; catalyst: Choline kinase alpha (CHKA); EC 2.7.1.82
6. Cytidine triphosphate + O-Phosphoethanolamine => CDP-Ethanolamine + Pyrophosphate; catalyst: Ethanolamine-phosphate cytidylyltransferase (PCYT2); EC 2.7.7.14
7. CDP-Ethanolamine + DG(22:5(7Z,10Z,13Z,16Z,19Z)/22:6(4Z,7Z,10Z,13Z,16Z,19Z)/0:0) => Cytidine monophosphate + PE(22:5(7Z,10Z,13Z,16Z,19Z)/22:6(4Z,7Z,10Z,13Z,16Z,19Z)); catalyst: Ethanolaminephosphotransferase 1 (SELENOI)

Linked pathways:
Phosphatidylcholine Biosynthesis via PC(22:5(7Z,10Z,13Z,16Z,19Z)/22:6(4Z,7Z,10Z,13Z,16Z,19Z))

Proteins:
Phosphatidylserine decarboxylase proenzyme, mitochondrial (PISD, Q58DH2); Ethanolamine-phosphate cytidylyltransferase (PCYT2, Q5EA75); Choline kinase alpha (CHKA, F1MI39); Phosphatidylserine synthase 1 (PTDSS1, Q2KHY9); Ethanolaminephosphotransferase 1 (SELENOI, Q17QM4)

Metabolites:
Adenosine diphosphate; Adenosine triphosphate; CDP-Ethanolamine; Carbon dioxide; Choline; Cytidine monophosphate; Cytidine triphosphate; DG(22:5(7Z,10Z,13Z,16Z,19Z)/22:6(4Z,7Z,10Z,13Z,16Z,19Z)/0:0); Ethanolamine; Hydrogen Ion; L-Serine; O-Phosphoethanolamine; PC(22:5(7Z,10Z,13Z,16Z,19Z)/22:6(4Z,7Z,10Z,13Z,16Z,19Z)); PE(22:5(7Z,10Z,13Z,16Z,19Z)/22:6(4Z,7Z,10Z,13Z,16Z,19Z)); PS(22:5(7Z,10Z,13Z,16Z,19Z)/22:6(4Z,7Z,10Z,13Z,16Z,19Z)); Pyrophosphate

Description:
Phosphatidylethanolamines (PE) are a class of phospholipids that incorporate a phosphoric acid headgroup into a diacylglycerol backbone. They are the second most abundant phospholipid in eukaryotic cell membranes, and contrary to phosphatidylcholine, it is concentrated with phosphatidylserine in the cell membrane's inner leaflet. In the visualization, all enzymes that are dark green in colour are membrane-localized. The first pathway synthesizes phosphatidylethanolamine from ethanolamine via the Kennedy pathway. First, the cytosol-localized enzyme choline/ethanolamine kinase catalyzes the conversion of choline into phosphocholine. Second, choline-phosphate cytidylyltransferase, localized to the endoplasmic reticulum membrane, catalyzes the conversion of phosphocholine to CDP-choline. Last, choline/ethanolaminephosphotransferase catalyzes phosphatidylcholine biosynthesis from CDP-choline. It requires either magnesium or manganese ions as cofactors. Phosphatidylethanolamine is also synthesized from phosphatidylserine at the mitochondrial inner membrane by phosphatidylserine decarboxylase. Phosphatidylserine, itself, is synthesized using a base-exchange reaction with phosphatidylcholine. This reaction is catalyzed by phosphatidylserine synthase which is located in the endoplasmic reticulum membrane.

References:
PMID 19393038, PMID 16305752, PMID 6859873